Acaryochloris_sp__CCMEE_5410_SEED_model (sandialabs/RetSynth): genome-scale metabolic model of Acaryochloris sp. CCMEE 5410
File Acaryochloris_sp__CCMEE_5410.xml in the GitHub repository sandialabs/RetSynth.

The model has 1102 reactions, 1107 metabolites and 890 genes. Metabolites by compartment: cytosol_0 973, extracellular_0 134.
The model file names no subsystems; reactions are grouped by the subsystem or pathway that their identifiers have in BiGG, VMH, KEGG or MetaCyc, so a group may be only a fragment of its pathway.

Subsystems (reactions, genes):
- Reactions with no subsystem: 357, 276
- Transport: 83, 127
- Exchange and demand reactions: 68, 0
- Porphyrin and chlorophyll metabolism: 58, 59
- Purine metabolism: 40, 51
- Fatty acid biosynthesis: 32, 17
- Pyrimidine metabolism: 30, 33
- Lipopolysaccharide biosynthesis: 18, 7
- Fatty acid elongation: 18, 4
- Glycolysis / Gluconeogenesis: 17, 27
- Arginine and proline metabolism: 17, 16
- Phenylalanine, tyrosine and tryptophan biosynthesis: 16, 18
- Folate biosynthesis: 16, 17
- Glycine, serine and threonine metabolism: 16, 21
- Alanine, aspartate and glutamate metabolism: 15, 21
- Pentose phosphate pathway: 14, 26
- Terpenoid backbone biosynthesis: 13, 10
- Ubiquinone and other terpenoid-quinone biosynthesis: 13, 14
- Amino sugar and nucleotide sugar metabolism: 12, 17
- Starch and sucrose metabolism: 11, 11
- Pantothenate and CoA biosynthesis: 11, 8
- Cysteine and methionine metabolism: 10, 16
- Valine, leucine and isoleucine biosynthesis: 10, 7
- Nicotinate and nicotinamide metabolism: 10, 11
- Pyruvate metabolism: 10, 18
- Histidine metabolism: 9, 11
- Glyoxylate and dicarboxylate metabolism: 9, 15
- Vitamin B6 metabolism: 9, 8
- Citrate cycle (TCA cycle): 8, 7
- Lysine biosynthesis: 7, 6
- Valine, leucine and isoleucine degradation: 7, 7
- Riboflavin metabolism: 7, 6
- Streptomycin biosynthesis: 6, 11
- Carbon fixation in photosynthetic organisms: 6, 17
- Peptidoglycan biosynthesis: 6, 4
- Propanoate metabolism: 6, 5
- Thiamine metabolism: 5, 5
- Glycerophospholipid metabolism: 5, 7
- Nitrogen metabolism: 5, 7
- One carbon pool by folate: 5, 5
- Phenylalanine metabolism: 4, 4
- Glycerolipid metabolism: 4, 6
- Fructose and mannose metabolism: 4, 7
- Glutathione metabolism: 4, 6
- Lysine degradation: 3, 3
- Carotenoid biosynthesis: 3, 1
- D-Glutamine and D-glutamate metabolism: 3, 3
- Methane metabolism: 3, 10
- Fatty Acid Degradation: 3, 4
- Biotin metabolism: 3, 4
- Tryptophan metabolism: 2, 3
- Aminobenzoate degradation: 2, 8
- superpathway of chorismate metabolism: 2, 3
- D-Alanine metabolism: 2, 3
- Inositol phosphate metabolism: 2, 1
- beta-Alanine metabolism: 2, 2
- Galactose metabolism: 2, 9
- long-chain fatty acid activation: 2, 6
- Butirosin and neomycin biosynthesis: 2, 1
- aerobic respiration I (cytochrome c): 2, 4
- glycerol-3-phosphate to cytochrome bo oxidase electron transfer: 2, 1
- Lipid A-core biosynthesis (E. coli K-12): 2, 1
- Taurine and hypotaurine metabolism: 1, 2
- Lipoic acid metabolism: 1, 1
- pentose phosphate pathway (oxidative branch) I: 1, 2
- superoxide radicals degradation: 1, 2
- trehalose biosynthesis I: 1, 1
- Selenocompound metabolism: 1, 1
- Butanoate metabolism: 1, 6
- ophiobolin F biosynthesis: 1, 1
- Biosynthesis of siderophore group nonribosomal peptides: 1, 1
- superpathway of (Kdo)2-lipid A biosynthesis: 1, 1
- pyruvate fermentation to hexanol (engineered): 1, 1
- superpathway of phospholipid biosynthesis I (bacteria): 1, 2
- Sulfur metabolism: 1, 3
- ATP biosynthesis: 1, 17
- sedoheptulose bisphosphate bypass: 1, 2
- superpathway of methylglyoxal degradation: 1, 1
- Cyanoamino acid metabolism: 1, 1
- Pentose and glucuronate interconversions: 1, 1
- pyruvate to cytochrome bo oxidase electron transfer: 1, 1
- superpathway of purine nucleotides de novo biosynthesis II: 1, 1
- L-lysine biosynthesis I: 1, 1
- superpathway of histidine, purine, and pyrimidine biosynthesis: 1, 1
- enterobacterial common antigen biosynthesis: 1, 2
- Carbon fixation pathways in prokaryotes: 1, 2
- (aminomethyl)phosphonate degradation: 1, 1
- Styrene degradation: 1, 1
- aminopropanol phosphate biosynthesis II: 1, 0
- Tropane, piperidine and pyridine alkaloid biosynthesis: 1, 0
- L-leucine degradation I: 1, 0

Biomass reaction GramNegativeBiomass auto biomass: 0.010648 Dianteisoheptadecanoylphosphatidylglycerol + 0.00309647 FAD + 0.00309647 2-Demethylmenaquinone 8 + 0.241799 L-Isoleucine + 0.50987 Glycine + 0.010648 Diisoheptadecanoylphosphatidylethanolamine + 0.00309647 NADP + 0.427934 L-Alanine + Protein biosynthesis + 0.0761465 L-Cysteine + 0.010648 Diisoheptadecanoylphosphatidylglycerol + 0.00309647 Zn2+ + 0.0250106 core oligosaccharide lipid A + 35.5403 H2O + 0.127801 L-Methionine + 0.154519 L-Phenylalanine + 0.0150977 dGTP + 0.0250106 Peptidoglycan polymer (n subunits) + 0.120677 L-Tyrosine + 0.00309647 CoA + 0.010648 Dianteisoheptadecanoylphosphatidylethanolamine + 0.00309647 Siroheme + 0.135407 GTP + 0.00309647 Cl- + 0.00309647 5-Methyltetrahydrofolate + 0.184355 L-Proline + 0.0908319 UTP + 0.00309647 Tetrahydrofolate + 0.00309647 Cu2+ + 0.352233 L-Valine + 0.010648 Stearoylcardiolipin (B. subtilis) + 0.00309647 10-Formyltetrahydrofolate + 0.375389 L-Leucine + 0.00309647 Spermidine + 0.00309647 Mn2+ + 0.00309647 Mg + 0.200831 L-Aspartate + 0.211073 L-Threonine + 0.285438 L-Lysine + 0.00309647 Putrescine + 0.00309647 Sulfate + 0.010648 Phosphatidylglycerol dioctadecanoyl + 0.010648 Isoheptadecanoylcardiolipin (B. subtilis) + 0.0792636 L-Histidine + 0.0472019 L-Tryptophan + RNA transcription + 0.00309647 TPP + 0.200831 L-Asparagine + 0.0250106 Bactoprenyl diphosphate + 0.179456 L-Serine + 0.219088 L-Glutamine + DNA replication + 0.00309647 Riboflavin + 0.00309647 Ca2+ + 0.0150977 dCTP + 0.00309647 Fe2+ + 0.010648 Anteisoheptadecanoylcardiolipin (B. subtilis) + 0.00309647 GSH + 0.00309647 Pyridoxal phosphate + 0.00309647 NAD + 0.00309647 Calomide + 0.00309647 Menaquinone 8 + 0.0169446 TTP + 0.00309647 Co2+ + 0.00309647 K+ + 0.0169446 dATP + 0.00309647 Ubiquinone-8 + 40.1102 ATP + 0.00309647 fe3 + 0.00309647 ACP + 0.00309647 S-Adenosyl-L-methionine + 0.0841036 CTP + 0.010648 phosphatidylethanolamine dioctadecanoyl + 0.246697 L-Arginine + 0.00309647 Heme + 0.219088 L-Glutamate => 40 ADP + 0.0250106 Peptidoglycan polymer (n-1 subunits) + 0.00309647 Dimethylbenzimidazole + 40 H+ + 0.00309647 Cobinamide + 0.00309647 apo-ACP + Biomass + 0.484603 PPi + 39.9969 Phosphate